Tryptophan metabolism in Staphylococcus haemolyticus JCSC1435
Subsystem of AGORA 1.03 Staphylococcus haemolyticus JCSC1435, a genome-scale metabolic model of Staphylococcus haemolyticus JCSC1435. It holds 10 reactions and 10 genes.

reaction | equation | compartment | EC | gene rule | PMID
ACACT1r: Acetyl Coenzyme A C-Acetyltransferase | 2 Acetyl-CoA <-> Acetoacetyl-CoA + CoA | cytosol | 2.3.1.9 | (g.652.peg.1620 or g.652.peg.2437) or (g.652.peg.1620 or g.652.peg.2437) | -
ANS: anthranilate synthase | chorismate + L-glutamine -> anthranilate + L-glutamate(1-) + H+ + pyruvate | cytosol | 4.1.3.27 | 279808.3.peg.2355 or 279808.3.peg.2356 | -
ANPRT: anthranilate phosphoribosyltransferase | anthranilate + 5-Phospho-alpha-D-ribose 1-diphosphate -> Diphosphate + N-(5-Phospho-D-ribosyl)anthranilate | cytosol | 2.4.2.18 | 279808.3.peg.2354 | -
PRAI: phosphoribosylanthranilate isomerase | N-(5-Phospho-D-ribosyl)anthranilate <-> 1-(2-Carboxyphenylamino)-1-deoxy-D-ribulose 5-phosphate | cytosol | 5.3.1.24 | 279808.3.peg.2352 | -
IGPS: indole-3-glycerol-phosphate synthase | 1-(2-Carboxyphenylamino)-1-deoxy-D-ribulose 5-phosphate + H+ -> C-(3-Indolyl)-glycerol 3-phosphate + CO2 + H2O | cytosol | 4.1.1.48 | 279808.3.peg.2353 | -
TRPS1: tryptophan synthase (indoleglycerol phosphate) | C-(3-Indolyl)-glycerol 3-phosphate + L-serine -> Glyceraldehyde 3-phosphate + H2O + L-tryptophan | cytosol | 4.2.1.20 | 279808.3.peg.2350 or 279808.3.peg.2351 | -
TRPTA: tryptophan transaminase | 2-Oxoglutarate + L-tryptophan <-> L-glutamate(1-) + Indolepyruvate | cytosol | 2.6.1.27 | 279808.8.peg.2137 | -
TRPS3: tryptophan synthase (indoleglycerol phosphate) | C-(3-Indolyl)-glycerol 3-phosphate -> Glyceraldehyde 3-phosphate + Indole | cytosol | 4.1.2.8, 4.2.1.20 | 279808.3.peg.2350 or 279808.3.peg.2351 | -
TRPS2: tryptophan synthase (indole) | Indole + L-serine -> H2O + L-tryptophan | cytosol | 4.2.1.122, 4.2.1.20 | 279808.3.peg.2350 or 279808.3.peg.2351 | -
ANS2: anthranilate synthase 2 | chorismate + Ammonium -> anthranilate + H2O + H+ + pyruvate | cytosol | 4.1.3.27 | 279808.3.peg.2355 or 279808.3.peg.2356 | -

Genes: g.652.peg.1620, g.652.peg.2437, 279808.3.peg.2354, 279808.3.peg.2355, 279808.3.peg.2356, 279808.3.peg.2353, 279808.3.peg.2352, 279808.3.peg.2350, 279808.3.peg.2351, 279808.8.peg.2137